Glycolysis / Gluconeogenesis in Streptobacillus moniliformis DSM 12112
Subsystem of 519441.6 (emmamglass/PATHGENN), a genome-scale metabolic model of Streptobacillus moniliformis DSM 12112. It holds 30 reactions and 37 genes.
The model file names no subsystems; reactions are grouped by the subsystem or pathway that their identifiers have in BiGG, VMH, KEGG or MetaCyc, so a group may be only a fragment of its pathway.
Identifiers like smf:Smon_1052 are KEGG genes, often of other species, which seem to stand in for this genome's matching genes.

1. ALCOHOL-DEHYDROG-RXN (rxn38034_c), EC 1.1.1.1, 1.1.1.71
   Ethanol + NAD <-> NADH + H+ + Acetaldehyde  (cytosol)
   Genes: smf:Smon_1052 or smf:Smon_0562

2. Phosphoglucomutase (rxn33867_c), EC 5.4.2.2, 5.4.2.5
   Glucose-1-phosphate <-> D-glucose-6-phosphate  (cytosol)
   Genes: smf:Smon_1378 or scou:SCORR_v1c07590

3. Glucose-6-Phosphate Isomerase (rxn34220_c), EC 5.1.3.15, 5.3.1.9
   D-glucose-6-phosphate <-> beta-D-Glucose 6-phosphate  (cytosol)
   Genes: smf:Smon_1295

4. Glucokinase (rxn33404_c), EC 2.7.1.1, 2.7.1.2
   beta-D-Glucose + ATP <-> beta-D-Glucose 6-phosphate + ADP + H+  (cytosol)
   Genes: smf:Smon_0037 or psyo:PB01_10045 or fmo:C4N19_01680 or myl:C3E77_01360 or miu:ABE85_02535 or jag:GJA_2998 or smf:Smon_0799

5. Glucose-6-Phosphate Isomerase (rxn33486_c), EC 5.3.1.9
   beta-D-Glucose 6-phosphate <-> D-fructose-6-phosphate  (cytosol)
   Genes: smf:Smon_1295

6. Salicin 6-phosphate glucohydrolase (rxn03482_c), EC 3.2.1.86
   Salicin-6P + H2O <-> Saligenin + beta-D-Glucose 6-phosphate  (cytosol)
   Genes: smf:Smon_0202 or smf:Smon_1352

7. Arbutin 6-phosphate glucohydrolase (rxn03481_c), EC 3.2.1.86
   Arbutin-6P + H2O <-> Quinol + beta-D-Glucose 6-phosphate  (cytosol)
   Genes: smf:Smon_0202 or smf:Smon_1352

8. Protein-N(pai)-phosphohistidine:sugar N(pai)-phosphotransferase (rxn06678_c), EC 2.7.1.69
   Salicin + Protein N-pros-phosphohistidine <-> Salicin-6P + Protein histidine  (cytosol)
   Genes: smf:Smon_0407

9. Protein-N(pai)-phosphohistidine:sugar N(pai)-phosphotransferase (rxn15363_c), EC 2.7.1.69
   ALPHA-D-GLUCOSE + Protein N-pros-phosphohistidine <-> 6-O-phosphonato-alpha-D-glucopyranose + Protein histidine  (cytosol)
   Genes: smf:Smon_0407 or caw:Q783_04470 or smf:Smon_0267

10. Protein-N(pai)-phosphohistidine:sugar N(pai)-phosphotransferase (rxn06860_c), EC 2.7.1.69
   Ursin + Protein N-pros-phosphohistidine <-> Arbutin-6P + Protein histidine  (cytosol)
   Genes: smf:Smon_0407

11. ATP:alpha-D-glucose 6-phosphotransferase (rxn38359_c), EC 2.7.1.1, 2.7.1.2
   ATP + ALPHA-D-GLUCOSE <-> ADP + H+ + 6-O-phosphonato-alpha-D-glucopyranose  (cytosol)
   Genes: smf:Smon_0037 or psyo:PB01_10045 or fmo:C4N19_01680 or myl:C3E77_01360 or miu:ABE85_02535 or jag:GJA_2998 or smf:Smon_0799

12. RXN-6182 (rxn38399_c), EC 5.3.1.9
   6-O-phosphonato-alpha-D-glucopyranose <-> 6-O-phosphonato-beta-D-fructofuranose  (cytosol)
   Genes: smf:Smon_1295

13. 6-phosphofructokinase (rxn38004_c), EC 2.7.1.11
   6-O-phosphonato-beta-D-fructofuranose + ATP <-> 1,6-di-O-phosphonato-beta-D-fructofuranose + ADP + H+  (cytosol)
   Genes: smf:Smon_0412

14. 1,6-Diphosphofructose aldolase (rxn38097_c), EC 4.1.2.13
   1,6-di-O-phosphonato-beta-D-fructofuranose <-> Glycerone-phosphate + Glyceraldehyde3-phosphate  (cytosol)
   Genes: smf:Smon_0035

15. Triosephosphate Isomerase (rxn33035_c), EC 5.3.1.1
   Glyceraldehyde3-phosphate <-> Glycerone-phosphate  (cytosol)
   Genes: smf:Smon_0794

16. 3-phosphoglyceraldehyde dehydrogenase (rxn38113_c), EC 1.2.1.12, 1.2.1.59
   Glyceraldehyde3-phosphate + NAD + Phosphate <-> 1,3-Bisphospho-D-glycerate + NADH + H+  (cytosol)
   Genes: smf:Smon_0018

17. 3-PGK (rxn38257_c), EC 2.7.2.3
   3-Phosphoglycerate + ATP <-> ADP + 1,3-Bisphospho-D-glycerate  (cytosol)
   Genes: smf:Smon_0135

18. D-glyceraldehyde 3-phosphate:NADP+ oxidoreductase (rxn00779_c), EC 1.2.1.9
   H2O + NADP + Glyceraldehyde3-phosphate <-> NADPH + 2 H+ + 3-Phosphoglycerate  (cytosol)
   Genes: smf:Smon_0800

19. 2-Phospho-D-glycerate 2,3-phosphomutase (rxn35234_c), EC 5.4.2.1, 5.4.2.11, 5.4.2.12
   3-Phosphoglycerate <-> 2-Phospho-D-glycerate  (cytosol)
   Genes: pvg:CRN77_01180 or smf:Smon_1059

20. 14-3-2-protein (rxn37953_c), EC 4.2.1.11
   2-Phospho-D-glycerate <-> H2O + Phosphoenolpyruvate  (cytosol)
   Genes: smf:Smon_0967

21. ATP:pyruvate 2-O-phosphotransferase (rxn35242_c), EC 2.7.1.40
   ADP + Phosphoenolpyruvate + H+ <-> ATP + Pyruvate  (cytosol)
   Genes: smf:Smon_0413

22. pyruvate synthase (rxn35453_c), EC 1.2.7.-, 1.2.7.1
   Pyruvate + 2 Oxidizedferredoxin + CoA <-> 2 Reducedferredoxin + CO2 + Acetyl-CoA + H+  (cytosol)
   Genes: smf:Smon_0300

23. DIHYDLIPACETRANS-RXN (rxn38077_c), EC 2.3.1.12
   Acetyl-CoA + Dihydrolipoamide <-> CoA + S-Acetyldihydrolipoamide  (cytosol)
   Genes: smf:Smon_1216

24. 2-(alpha-Hydroxyethyl)thiamine diphosphate:lipoamide (rxn34254_c), EC 1.2.4.1
   Lipoamide + 2-Hydroxyethyl-ThPP <-> TPP + S-Acetyldihydrolipoamide  (cytosol)
   Genes: smf:Smon_1218 or smf:Smon_1217

25. pyruvate dehydrogenase E1 component alpha subunit (rxn31361_c), EC 1.2.4.1, 2.2.1.6, 4.1.1.1
   TPP + Pyruvate + H+ -> 2-Hydroxyethyl-ThPP + CO2  (cytosol)
   Genes: smf:Smon_1218 or smf:Smon_1217

26. (S)-Lactate:NAD+ oxidoreductase (rxn34240_c), EC 1.1.1.27
   L-Lactate + NAD <-> NADH + Pyruvate + H+  (cytosol)
   Genes: smf:Smon_0985

27. D-fructose 1,6-diphosphatase (rxn30665_c), EC 3.1.3.11
   H2O + 1,6-di-O-phosphonato-beta-D-fructofuranose <-> Phosphate + 6-O-phosphonato-beta-D-fructofuranose  (cytosol)
   Genes: smf:Smon_0291

28. Enzyme N6-(Dihydrolipoyl)Lysine:Nad+ Oxidoreductase; Dihydrolipoyl Dehydrogenase (rxn31329_c), EC 1.8.1.4
   Dihydrolipoamide-E + NAD <-> Enzyme N6-(lipoyl)lysine + NADH + H+  (cytosol)
   Genes: smf:Smon_1215

29. Alpha-D-Glucose-1-Phosphate Phosphohydrolase (rxn15095_c), EC 3.1.3.10
   H2O + Glucose-1-phosphate -> Phosphate + ALPHA-D-GLUCOSE  (cytosol)
   Genes: smf:Smon_1231

30. Aldose 1-epimerase (rxn34185_c), EC 5.1.3.3
   D-Glucose <-> beta-D-Glucose  (cytosol)
   Genes: smf:Smon_0321 or sacs:SUSAZ_09995

Genes: smf:Smon_0300, smf:Smon_0412, smf:Smon_1052, smf:Smon_0562, smf:Smon_1378, scou:SCORR_v1c07590, smf:Smon_0407, caw:Q783_04470, smf:Smon_0267, smf:Smon_0037, psyo:PB01_10045, fmo:C4N19_01680, myl:C3E77_01360, miu:ABE85_02535, jag:GJA_2998, smf:Smon_0799, smf:Smon_1215, smf:Smon_0018, smf:Smon_1218, smf:Smon_1217, smf:Smon_1216, smf:Smon_0035, smf:Smon_1231, smf:Smon_0967, smf:Smon_0794, smf:Smon_0135, smf:Smon_0291, pvg:CRN77_01180, smf:Smon_1059, smf:Smon_0985, smf:Smon_0413, smf:Smon_0321, sacs:SUSAZ_09995, smf:Smon_1295, smf:Smon_0800, smf:Smon_0202, smf:Smon_1352